GCA_040096145.1 (dienerlab/2026_strain_course): ethylene glycol biosynthesis (engineered)
Organism: an organism or community that the file does not name
8 reactions and 11 genes.

reaction | equation | compartment | EC | gene rule | PMID
rxn00536_c0: Ethanol:NADP+ oxidoreductase | NADP + Ethanol <=> H+ + NADPH + Acetaldehyde | cytosol | 1.1.1.2 | JBBMFH010000007_1_106 or JBBMFH010000016_1_15 or JBBMFH010000016_1_4 or JBBMFH010000016_1_5 or JBBMFH010000019_1_57 or JBBMFH010000021_1_49 or JBBMFH010000025_1_8 | -
rxn00765_c0: Glycerol:NADP+ oxidoreductase | NADP + Glycerol <=> H+ + NADPH + D-Glyceraldehyde | cytosol | 1.1.1.21 | JBBMFH010000007_1_106 or JBBMFH010000009_1_109 or JBBMFH010000016_1_15 or JBBMFH010000016_1_4 or JBBMFH010000016_1_5 or JBBMFH010000019_1_57 or JBBMFH010000021_1_49 or JBBMFH010000022_1_122 or JBBMFH010000025_1_8 | -
rxn01307_c0: 2-dehydro-3-deoxy-L-pentonate glycolaldehyde-lyase (pyruvate-forming) | 2-Dehydro-3-deoxy-L-pentonate <=> Pyruvate + Glycolaldehyde | cytosol | 4.1.2.28 | JBBMFH010000010_1_5 | -
rxn01306_c0: 2-dehydro-3-deoxy-D-pentonate glycolaldehyde-lyase (pyruvate-forming) | 2-Dehydro-3-deoxy-D-xylonate <=> Pyruvate + Glycolaldehyde | cytosol | 4.1.2.28 | JBBMFH010000010_1_5 | -
rxn01609_c0: (R)-Mevalonate:NADP+ oxidoreductase | NADPH + Mevaldate => NADP + Mevalonic acid | cytosol | 1.1.1.2 | JBBMFH010000007_1_106 or JBBMFH010000016_1_15 or JBBMFH010000016_1_4 or JBBMFH010000016_1_5 or JBBMFH010000019_1_57 or JBBMFH010000021_1_49 or JBBMFH010000025_1_8 | -
rxn01753_c0: D-Xylonate hydro-lyase | D-Xylonate => H2O + 2-Dehydro-3-deoxy-D-xylonate | cytosol | 4.2.1.82 | JBBMFH010000010_1_4 | -
rxn01939_c0: indole-3-ethanol:NADP+ oxidoreductase | NADP + Tryptophol <=> H+ + NADPH + Indoleacetaldehyde | cytosol | 1.1.1.2 | JBBMFH010000007_1_106 or JBBMFH010000016_1_15 or JBBMFH010000016_1_4 or JBBMFH010000016_1_5 or JBBMFH010000019_1_57 or JBBMFH010000021_1_49 or JBBMFH010000025_1_8 | -
rxn03546_c0: 6-Hydroxyhexanoate:NADP+ oxidoreductase | NADP + 6-Hydroxyhexanoate <=> H+ + NADPH + 6-Oxohexanoate | cytosol | 1.1.1.2 | JBBMFH010000007_1_106 or JBBMFH010000016_1_15 or JBBMFH010000016_1_4 or JBBMFH010000016_1_5 or JBBMFH010000019_1_57 or JBBMFH010000021_1_49 or JBBMFH010000025_1_8 | -